superpathway of unsaturated fatty acids biosynthesis (E. coli) in an organism or community that the file does not name
Subsystem of HOT1A3_Genbank_annotations_parsed_by_Pathway_Tools_nogap_model_SEED_model (wosnat/HOT1A3-model), a genome-scale metabolic model of an organism or community that the file does not name. It holds 3 reactions and 5 genes.
The model file names no subsystems; reactions are grouped by the subsystem or pathway that their identifiers have in BiGG, VMH, KEGG or MetaCyc, so a group may be only a fragment of its pathway.

1. RXN0-2141
   H+ + Malonyl-acyl-carrierprotein- + Cis-delta-3-decenoyl-ACPs → CO2 + ACP + O-[S-3-oxo-(5Z-dodecenoylpantetheine)-4'-phosphoryl]-L-serine residue  (cytosol_0)
   Genes: ACZ81_RS12335 or ACZ81_RS08575

2. RXN0-2142, EC 1.1.1.100
   NADPH + O-[S-3-oxo-(5Z-dodecenoylpantetheine)-4'-phosphoryl]-L-serine residue ⇌ NADP + O-[S-(3R)-hydroxy-(5Z)-dodecenoylpantetheine-4'-phosphoryl]-L-serine residue  (cytosol_0)
   Genes: ACZ81_RS08565

3. RXN0-2144, EC 4.2.1.59
   O-[S-(3R)-hydroxy-(5Z)-dodecenoylpantetheine-4'-phosphoryl]-L-serine residue → H2O + H+ + O-[S-(2E,5Z-dodecadienoylpantetheine)-4'-phosphoryl]-L-serine residue  (cytosol_0)
   Genes: ACZ81_RS04880 or ACZ81_RS10285

Genes: ACZ81_RS08565, ACZ81_RS12335, ACZ81_RS08575, ACZ81_RS04880, ACZ81_RS10285